Fatty acid activation in Homo sapiens
Subsystem of tissueModel_scramble (opencobra/cobratoolbox), a genome-scale metabolic model of Homo sapiens. It holds 10 reactions and 8 genes.

1. FACOAL160i
   ATP C10H12N5O13P3 + CoA + Hexadecanoate (n-C16:0) → AMP C10H12N5O7P + Palmitoyl-CoA (n-C16:0CoA) + Diphosphate  (cytosol)
   Genes: (ACSL3) or (22305.2) or (ACSL5) or (22305.1) or (ACSL1) or (ACSL3)

2. Fatty acid  CoA ligase  hexadecenoate
   AMP C10H12N5O7P + Hexadecenoyl-CoA (n-C16:1CoA) + Diphosphate → ATP C10H12N5O13P3 + CoA + Hexadecenoate (n-C16:1)  (cytosol)
   Genes: ACSL1

3. Fatty-acid--CoA ligase
   AMP C10H12N5O7P + Diphosphate + Vaccenyl coenzyme A → ATP C10H12N5O13P3 + CoA + Vaccenic acid  (cytosol)
   Genes: ACSL1

4. Fatty-acid--CoA ligase
   AMP C10H12N5O7P + Trans-Octadec-2-enoyl-CoA + Diphosphate → ATP C10H12N5O13P3 + CoA + Elaidic acid  (cytosol)
   Genes: ACSL1

5. Fatty-acid--CoA ligase
   AMP C10H12N5O7P + Linoelaidyl coenzyme A + Diphosphate → ATP C10H12N5O13P3 + CoA + Linoelaidic acid (all trans C18:2)  (cytosol)
   Genes: ACSL1

6. Beta oxidation  fatty acid
   4 CoA + 3 FAD + 4 H2O + Trans-Hexadec-2-enoyl-CoA + 4 NAD+ → 4 Acetyl-CoA + 3 FADH2 + 4 H+ + 4 NADH + Octanoyl-CoA (n-C8:0CoA)  (mitochondrion)
   Genes: (ACADM) or (ACADS)

7. Fatty-acid--CoA ligase, EC 6.2.1.15
   AMP C10H12N5O7P + C20:4-CoA + Diphosphate → Arachidonic acid + ATP C10H12N5O13P3 + CoA  (cytosol)
   Genes: ACSL1

8. FACOAL204i
   Arachidonic acid + ATP C10H12N5O13P3 + CoA → AMP C10H12N5O7P + C20:4-CoA + Diphosphate  (cytosol)
   Genes: (22305.1) or (ACSL3) or (ACSL3) or (ACSL1) or (22305.2) or (ACSL4) or (ACSL4)

9. Fatty-acid--CoA ligase
   AMP C10H12N5O7P + Cervonyl coenzyme A + Diphosphate → ATP C10H12N5O13P3 + CoA + Cervonic acid, C22:6 n-3  (cytosol)
   Genes: ACSL1

10. FACOAL226i
   ATP C10H12N5O13P3 + CoA + Cervonic acid, C22:6 n-3 → AMP C10H12N5O7P + Cervonyl coenzyme A + Diphosphate  (cytosol)